Microbial metabolism in diverse environments - Hoylesella enoeca
KEGG pathway peo01120
Organism: Hoylesella enoeca (Prokaryotes > Bacteria > Bacteroidota > Hoylesella)
The steps and any description are KEGG's general ones. This genome's genes are matched to them by orthology.
Class: Pathway map

Phosphate acetyltransferase-acetate kinase pathway, acetyl-CoA => acetate (module M00579, complete in this genome)
Step 1: Acetyl-CoA <=> Acetyl phosphate. Acetyl-CoA + Orthophosphate <=> CoA + Acetyl phosphate (R00230, EC 2.3.1.8). Catalysed by phosphate acetyltransferase: AS203_00185.
Step 2: Acetyl phosphate <=> Acetate. ATP + Acetate <=> ADP + Acetyl phosphate (R00315, EC 2.7.2.1). Catalysed by acetate kinase: AS203_00190.

CAM (Crassulacean acid metabolism), light (module M00169, complete in this genome)
Step 1: (S)-Malate <=> Pyruvate + CO2. (S)-Malate + NADP+ <=> Pyruvate + CO2 + NADPH + H+ (R00216, EC 1.1.1.40). Catalysed by malate dehydrogenase (oxaloacetate-decarboxylating)(NADP+): AS203_09765.
Step 2: Pyruvate <=> Phosphoenolpyruvate. ATP + Pyruvate + Orthophosphate <=> AMP + Phosphoenolpyruvate + Diphosphate (R00206, EC 2.7.9.1). Catalysed by pyruvate, orthophosphate dikinase: AS203_02335.

Reductive citrate cycle (Arnon-Buchanan cycle) (module M00173, partly present)
Step 1: Acetyl-CoA <=> Pyruvate. 2 Reduced ferredoxin + Acetyl-CoA + CO2 + 2 H+ <=> 2 Oxidized ferredoxin + Pyruvate + CoA (R01196, EC 1.2.7.1, 1.2.7.11). Catalysed by 2-oxoglutarate/2-oxoacid ferredoxin oxidoreductase subunit alpha: AS203_00305, AS203_09520; 2-oxoglutarate/2-oxoacid ferredoxin oxidoreductase subunit beta: AS203_00300, AS203_09525; pyruvate-ferredoxin/flavodoxin oxidoreductase: AS203_04280. Alternatively: Pyruvate + CoA + Oxidized flavodoxin <=> Acetyl-CoA + CO2 + Reduced flavodoxin (R10866, EC 1.2.8.1). Catalysed by pyruvate-ferredoxin/flavodoxin oxidoreductase: AS203_04280.
Step 2: Pyruvate <=> Phosphoenolpyruvate. Reaction R00206 (AS203_02335), as in step 2 of module M00169.
Step 3: Phosphoenolpyruvate <=> Oxaloacetate. Reaction R00345. No gene is listed for this step.
Step 4: Oxaloacetate <=> (S)-Malate. (S)-Malate + NAD+ <=> Oxaloacetate + NADH + H+ (R00342, EC 1.1.1.37). Catalysed by malate dehydrogenase: AS203_10025.
Step 5: (S)-Malate <=> Fumarate. (S)-Malate <=> Fumarate + H2O (R01082, EC 4.2.1.2). Catalysed by fumarate hydratase, class I: AS203_06530.
Step 6: Fumarate <=> Succinate. Quinone + Succinate <=> Hydroquinone + Fumarate (R02164, EC 1.3.5.1). Catalysed by succinate dehydrogenase flavoprotein subunit: sdhA (AS203_11945); succinate dehydrogenase iron-sulfur subunit: AS203_11950; succinate dehydrogenase cytochrome b subunit: AS203_11940.
Step 7: Succinate <=> Succinyl-CoA. ATP + Succinate + CoA <=> ADP + Orthophosphate + Succinyl-CoA (R00405, EC 6.2.1.5). Catalysed by succinyl-CoA synthetase alpha subunit: AS203_11990; succinyl-CoA synthetase beta subunit: sucC (AS203_11995).
Step 8: Succinyl-CoA <=> 2-Oxoglutarate. 2 Reduced ferredoxin + Succinyl-CoA + CO2 + 2 H+ <=> 2 Oxidized ferredoxin + 2-Oxoglutarate + CoA (R01197, EC 1.2.7.11, 1.2.7.3). Catalysed by 2-oxoglutarate/2-oxoacid ferredoxin oxidoreductase subunit alpha: AS203_00305, AS203_09520; 2-oxoglutarate/2-oxoacid ferredoxin oxidoreductase subunit beta: AS203_00300, AS203_09525; 2-oxoglutarate ferredoxin oxidoreductase subunit delta: AS203_09515; 2-oxoglutarate ferredoxin oxidoreductase subunit gamma: AS203_09530.
Step 9: 2-Oxoglutarate <=> Isocitrate. Reaction R00267. No gene is listed for this step.
Step 10: Isocitrate <=> cis-Aconitate. Reaction R01900. No gene is listed for this step.
Step 11: cis-Aconitate <=> Citrate. Reaction R01325. No gene is listed for this step.
Step 12: Citrate <=> (3S)-Citryl-CoA. Reaction R01322. No gene is listed for this step.
Step 13: (3S)-Citryl-CoA <=> Oxaloacetate + Acetyl-CoA. Reaction R00354. No gene is listed for this step.

Reductive pentose phosphate cycle (Calvin cycle) (module M00165, partly present)
Step 1: CO2 + D-Ribulose 1,5-bisphosphate <=> 3-Phospho-D-glycerate. Reaction R00024. No gene is listed for this step.
Step 2: 3-Phospho-D-glycerate <=> 3-Phospho-D-glyceroyl phosphate. ATP + 3-Phospho-D-glycerate <=> ADP + 3-Phospho-D-glyceroyl phosphate (R01512, EC 2.7.2.3). Catalysed by phosphoglycerate kinase: pgk (AS203_08660).
Step 3: 3-Phospho-D-glyceroyl phosphate <=> D-Glyceraldehyde 3-phosphate. D-Glyceraldehyde 3-phosphate + Orthophosphate + NAD+ <=> 3-Phospho-D-glyceroyl phosphate + NADH + H+ (R01061, EC 1.2.1.12). Catalysed by glyceraldehyde 3-phosphate dehydrogenase (phosphorylating): AS203_02265.
Step 4: D-Glyceraldehyde 3-phosphate <=> Glycerone phosphate. Reaction R01015. No gene is listed for this step.
Step 5: D-Glyceraldehyde 3-phosphate + Glycerone phosphate <=> D-Fructose 1,6-bisphosphate. D-Fructose 1,6-bisphosphate <=> Glycerone phosphate + D-Glyceraldehyde 3-phosphate (R01068, EC 4.1.2.13). Catalysed by fructose-bisphosphate aldolase, class II: AS203_01630; fructose-bisphosphate aldolase, class I: AS203_00030.
Step 6: D-Fructose 1,6-bisphosphate <=> D-Fructose 6-phosphate. Reaction R00762. No gene is listed for this step.
Step 7: D-Fructose 6-phosphate + D-Glyceraldehyde 3-phosphate <=> D-Erythrose 4-phosphate + D-Xylulose 5-phosphate (R01067, EC 2.2.1.1). Catalysed by transketolase: AS203_09155.
Step 8: D-Erythrose 4-phosphate + Glycerone phosphate <=> Sedoheptulose 1,7-bisphosphate. Sedoheptulose 1,7-bisphosphate <=> Glycerone phosphate + D-Erythrose 4-phosphate (R01829, EC 4.1.2.13). Catalysed by fructose-bisphosphate aldolase, class II: AS203_01630; fructose-bisphosphate aldolase, class I: AS203_00030.
Step 9: From the product of step 7: D-Erythrose 4-phosphate + D-Fructose 6-phosphate <=> Sedoheptulose 7-phosphate + D-Glyceraldehyde 3-phosphate. Reaction R08575. No gene is listed for this step.
Step 10: From the product of step 8: Sedoheptulose 1,7-bisphosphate <=> Sedoheptulose 7-phosphate. Reaction R01845. No gene is listed for this step.
Step 11: Sedoheptulose 7-phosphate + D-Glyceraldehyde 3-phosphate <=> D-Ribose 5-phosphate + D-Xylulose 5-phosphate (R01641, EC 2.2.1.1). Catalysed by transketolase: AS203_09155.
Step 12: D-Ribose 5-phosphate <=> D-Ribulose 5-phosphate (R01056, EC 5.3.1.6). Catalysed by ribose 5-phosphate isomerase B: AS203_09150.
Step 13: From the product of step 11: D-Xylulose 5-phosphate <=> D-Ribulose 5-phosphate. D-Ribulose 5-phosphate <=> D-Xylulose 5-phosphate (R01529, EC 5.1.3.1). Catalysed by ribulose-phosphate 3-epimerase: AS203_03750.
Step 14: D-Ribulose 5-phosphate <=> D-Ribulose 1,5-bisphosphate. Reaction R01523. No gene is listed for this step.

Pentose phosphate pathway (Pentose phosphate cycle) (module M00004, partly present)
Step 1: beta-D-Glucose 6-phosphate <=> D-Glucono-1,5-lactone 6-phosphate. Reaction R02736 or R10907. No gene is listed for this step.
Step 2: D-Glucono-1,5-lactone 6-phosphate <=> 6-Phospho-D-gluconate. Reaction R02035. No gene is listed for this step.
Step 3: 6-Phospho-D-gluconate <=> D-Ribulose 5-phosphate. Reaction R01528 or R10221. No gene is listed for this step.
Step 4: D-Ribulose 5-phosphate <=> D-Xylulose 5-phosphate. Reaction R01529 (AS203_03750), as in step 13 of module M00165.
Step 5: From the product of step 3: D-Ribulose 5-phosphate <=> D-Ribose 5-phosphate. Reaction R01056 (AS203_09150), as in step 12 of module M00165.
Step 6: D-Ribose 5-phosphate + D-Xylulose 5-phosphate <=> Sedoheptulose 7-phosphate + D-Glyceraldehyde 3-phosphate. Reaction R01641 (AS203_09155), as in step 11 of module M00165.
Step 7: Sedoheptulose 7-phosphate + D-Glyceraldehyde 3-phosphate <=> D-Erythrose 4-phosphate + D-Fructose 6-phosphate. Reaction R08575. No gene is listed for this step.
Step 8: D-Erythrose 4-phosphate + D-Xylulose 5-phosphate <=> D-Fructose 6-phosphate + D-Glyceraldehyde 3-phosphate. Reaction R01067 (AS203_09155), as in step 7 of module M00165.
Step 9: D-Fructose 6-phosphate <=> alpha-D-Glucose 6-phosphate. alpha-D-Glucose 6-phosphate <=> D-Fructose 6-phosphate (R13199, EC 5.3.1.9). Catalysed by glucose-6-phosphate isomerase: AS203_06575.
Step 10: alpha-D-Glucose 6-phosphate <=> beta-D-Glucose 6-phosphate (R02739, EC 5.3.1.9). Catalysed by glucose-6-phosphate isomerase: AS203_06575.

Semi-phosphorylative Entner-Doudoroff pathway, gluconate => glycerate-3P (module M00308, partly present)
Step 1: D-Gluconic acid <=> 2-Dehydro-3-deoxy-D-gluconate. Reaction R01538. No gene is listed for this step.
Step 2: 2-Dehydro-3-deoxy-D-gluconate <=> 2-Dehydro-3-deoxy-6-phospho-D-gluconate. ATP + 2-Dehydro-3-deoxy-D-gluconate <=> ADP + 2-Dehydro-3-deoxy-6-phospho-D-gluconate (R01541, EC 2.7.1.45). Catalysed by 2-dehydro-3-deoxygluconokinase: AS203_10900.
Step 3: 2-Dehydro-3-deoxy-6-phospho-D-gluconate <=> D-Glyceraldehyde 3-phosphate + Pyruvate (R05605, EC 4.1.2.14). Catalysed by 2-dehydro-3-deoxyphosphogluconate aldolase / (4S)-4-hydroxy-2-oxoglutarate aldolase: AS203_10895.
Step 4: D-Glyceraldehyde 3-phosphate <=> 3-Phospho-D-glyceroyl phosphate. Reaction R01061 (AS203_02265), as in step 3 of module M00165.
Step 5: 3-Phospho-D-glyceroyl phosphate <=> 3-Phospho-D-glycerate. Reaction R01512 (pgk), as in step 2 of module M00165.

Further reactions
  2-Oxoglutarate <=> L-Glutamate. L-Glutamate + NADP+ + H2O <=> 2-Oxoglutarate + Ammonia + NADPH + H+ (R00248, EC 1.4.1.13, 1.4.1.4). Catalysed by glutamate dehydrogenase (NADP+): AS203_01390; glutamate synthase (NADPH) small chain: AS203_06555.
  Glycine <=> L-Serine. 5,10-Methylenetetrahydrofolate + Glycine + H2O <=> Tetrahydrofolate + L-Serine (R00945, EC 2.1.2.1). Catalysed by glycine hydroxymethyltransferase: glyA (AS203_06780).
  Hydroxypyruvate <=> D-Glycerate. D-Glycerate + NAD+ <=> Hydroxypyruvate + NADH + H+ (R01388, EC 1.1.1.29). Catalysed by glycerate dehydrogenase: AS203_09830.
  D-Glycerate <=> 2-Phospho-D-glycerate. D-Glycerate + ATP <=> 2-Phospho-D-glycerate + ADP (R08572, EC 2.7.1.165). Catalysed by glycerate 2-kinase: AS203_05015.
  2-Phospho-D-glycerate <=> Phosphoenolpyruvate. 2-Phospho-D-glycerate <=> Phosphoenolpyruvate + H2O (R00658, EC 4.2.1.11). Catalysed by enolase 1/2/3: eno (AS203_06360).
  Phenylacetic acid <=> Phenylacetyl-CoA. ATP + Phenylacetic acid + CoA <=> AMP + Diphosphate + Phenylacetyl-CoA (R02539, EC 6.2.1.30). Catalysed by phenylacetate-CoA ligase: AS203_11510.
  Acetate <=> Acetyl-CoA. ATP + Acetate + CoA <=> AMP + Diphosphate + Acetyl-CoA (R00235, EC 6.2.1.1). Catalysed by acetyl-CoA synthetase: AS203_10870.
  Formate + Tetrahydrofolate <=> 10-Formyltetrahydrofolate. Tetrahydrofolate + Formate + ATP <=> ADP + Orthophosphate + 10-Formyltetrahydrofolate (R00943, EC 6.3.4.3). Catalysed by formate--tetrahydrofolate ligase: AS203_11780.
  10-Formyltetrahydrofolate <=> 5,10-Methenyltetrahydrofolate. 5,10-Methenyltetrahydrofolate + H2O <=> 10-Formyltetrahydrofolate + H+ (R01655, EC 3.5.4.9). Catalysed by methylenetetrahydrofolate dehydrogenase (NADP+) / methenyltetrahydrofolate cyclohydrolase: AS203_09505.
  5,10-Methenyltetrahydrofolate <=> 5,10-Methylenetetrahydrofolate. 5,10-Methylenetetrahydrofolate + NADP+ <=> 5,10-Methenyltetrahydrofolate + NADPH (R01220, EC 1.5.1.5). Catalysed by methylenetetrahydrofolate dehydrogenase (NADP+) / methenyltetrahydrofolate cyclohydrolase: AS203_09505.
  (2R)-3-Sulfolactate <=> 3-Sulfopyruvate. (2R)-3-Sulfolactate + NAD+ <=> 3-Sulfopyruvate + NADH + H+ (R07136, EC 1.1.1.37). Catalysed by malate dehydrogenase: AS203_10025.
  L-Aspartate <=> 4-Phospho-L-aspartate. ATP + L-Aspartate <=> ADP + 4-Phospho-L-aspartate (R00480, EC 2.7.2.4). Catalysed by aspartate kinase: AS203_05690; bifunctional aspartokinase / homoserine dehydrogenase 1: AS203_03935.
  4-Phospho-L-aspartate <=> L-Aspartate 4-semialdehyde. L-Aspartate 4-semialdehyde + Orthophosphate + NADP+ <=> 4-Phospho-L-aspartate + NADPH + H+ (R02291, EC 1.2.1.11). Catalysed by aspartate-semialdehyde dehydrogenase: AS203_04745.
  D-Fructose 6-phosphate <=> D-Fructose 1,6-bisphosphate. ATP + D-Fructose 6-phosphate <=> ADP + D-Fructose 1,6-bisphosphate (R00756, EC 2.7.1.11). Catalysed by 6-phosphofructokinase 1: AS203_05040.
  Oxaloacetate <=> Phosphoenolpyruvate. ATP + Oxaloacetate <=> ADP + Phosphoenolpyruvate + CO2 (R00341, EC 4.1.1.49). Catalysed by phosphoenolpyruvate carboxykinase (ATP): AS203_11115.
  Nitrite <=> Ammonia. Ammonia + 2 H2O + 6 Ferricytochrome c <=> Nitrite + 6 Ferrocytochrome c + 6 H+ (R05712, EC 1.7.2.2). Catalysed by nitrite reductase (cytochrome c-552): nrfA (AS203_05880); cytochrome c nitrite reductase small subunit: AS203_05885.
  Glycolate <=> Glyoxylate. Glycolate + NAD+ <=> Glyoxylate + NADH + H+ (R00717, EC 1.1.1.29). Catalysed by glycerate dehydrogenase: AS203_09830.
  Pyruvate <=> Phosphoenolpyruvate. ATP + Pyruvate <=> ADP + Phosphoenolpyruvate (R00200, EC 2.7.1.40). Catalysed by pyruvate kinase: AS203_08800.
  Pyruvate <=> Acetyl-CoA. Pyruvate + CoA + NAD+ <=> Acetyl-CoA + CO2 + NADH + H+ (R00209, EC 1.2.1.104). Catalysed by dihydrolipoyl dehydrogenase: AS203_07195.
  Pyruvate <=> Acetyl-CoA. Acetyl-CoA + Formate <=> CoA + Pyruvate (R00212, EC 2.3.1.54). Catalysed by formate C-acetyltransferase: AS203_10190.
  L-Glutamate <=> L-Glutamine. 2 L-Glutamate + NADP+ <=> L-Glutamine + 2-Oxoglutarate + NADPH + H+ (R00114, EC 1.4.1.13). Catalysed by glutamate synthase (NADPH) small chain: AS203_06555.
  2-Oxoglutarate <=> Succinyl-CoA. 2-Oxoglutarate + CoA + NAD+ <=> Succinyl-CoA + CO2 + NADH + H+ (R08549, EC 1.2.1.105). Catalysed by dihydrolipoyl dehydrogenase: AS203_07195.
  L-Glutamate <=> L-Glutamyl-tRNA(Glu). tRNA(Glu) + L-Glutamate + ATP <=> L-Glutamyl-tRNA(Glu) + Diphosphate + AMP (R05578, EC 6.1.1.17). Catalysed by glutamyl-tRNA synthetase: AS203_11220.
  Hydroxymethylbilane <=> Uroporphyrinogen III. Hydroxymethylbilane <=> Uroporphyrinogen III + H2O (R03165, EC 4.2.1.75). Catalysed by uroporphyrinogen-III synthase: AS203_12155.
  3-Phospho-D-glycerate <=> 3-Phosphonooxypyruvate. 3-Phospho-D-glycerate + NAD+ <=> 3-Phosphonooxypyruvate + NADH + H+ (R01513, EC 1.1.1.95). Catalysed by D-3-phosphoglycerate dehydrogenase / 2-oxoglutarate reductase: AS203_06860.
  D-Fructose 6-phosphate <=> D-Fructose 1,6-bisphosphate. Diphosphate + D-Fructose 6-phosphate <=> Orthophosphate + D-Fructose 1,6-bisphosphate (R00764, EC 2.7.1.90). Catalysed by diphosphate-dependent phosphofructokinase: AS203_05915.
  D-Ribose 5-phosphate <=> 5-Phospho-alpha-D-ribose 1-diphosphate. ATP + D-Ribose 5-phosphate <=> AMP + 5-Phospho-alpha-D-ribose 1-diphosphate (R01049, EC 2.7.6.1). Catalysed by ribose-phosphate pyrophosphokinase: AS203_03775.
  Glutaconyl-1-CoA <=> Crotonoyl-CoA. Glutaconyl-1-CoA <=> Crotonoyl-CoA + CO2 (R03028, EC 1.3.8.6, 7.2.4.5). Catalysed by glutaconyl-CoA/methylmalonyl-CoA decarboxylase subunit gamma: AS203_03705.
  L-Serine <=> 5,10-Methylenetetrahydromethanopterin. L-Serine + 5,6,7,8-Tetrahydromethanopterin <=> 5,10-Methylenetetrahydromethanopterin + Glycine + H2O (R09099, EC 2.1.2.1). Catalysed by glycine hydroxymethyltransferase: glyA.
  2-Phospho-D-glycerate <=> 3-Phospho-D-glycerate (R01518, EC 5.4.2.11, 5.4.2.12). Catalysed by 2,3-bisphosphoglycerate-dependent phosphoglycerate mutase: gpmA (AS203_11315); 2,3-bisphosphoglycerate-independent phosphoglycerate mutase: AS203_10205.
  alpha-D-Glucose 6-phosphate <=> beta-D-Fructose 6-phosphate (R02740, EC 5.3.1.9). Catalysed by glucose-6-phosphate isomerase: AS203_06575.
  L-Aspartate 4-semialdehyde <=> (2S,4S)-4-Hydroxy-2,3,4,5-tetrahydrodipicolinate. L-Aspartate 4-semialdehyde + Pyruvate <=> (2S,4S)-4-Hydroxy-2,3,4,5-tetrahydrodipicolinate + H2O (R10147, EC 4.3.3.7). Catalysed by 4-hydroxy-tetrahydrodipicolinate synthase: AS203_02925.
  Ammonia <=> L-Glutamine. ATP + L-Glutamate + Ammonia <=> ADP + Orthophosphate + L-Glutamine (R00253, EC 6.3.1.2). Catalysed by glutamine synthetase: AS203_02015.
  3'-Phosphoadenylyl sulfate <=> Adenylyl sulfate. 3'-Phosphoadenylyl sulfate + H2O <=> Adenylyl sulfate + Orthophosphate (R00508, EC 3.1.3.7). Catalysed by bifunctional oligoribonuclease and PAP phosphatase NrnA: AS203_08690.
  UDP-glucose <=> UDP-glucuronate. UDP-glucose + H2O + 2 NAD+ <=> UDP-glucuronate + 2 NADH + 2 H+ (R00286, EC 1.1.1.22). Catalysed by UDPglucose 6-dehydrogenase: AS203_05715.
  O-Phospho-L-serine <=> L-Serine. O-Phospho-L-serine + H2O <=> L-Serine + Orthophosphate (R00582, EC 3.1.3.3). Catalysed by phosphoserine phosphatase: AS203_11495.
  D-Fructose 1-phosphate <=> Glycerone phosphate. D-Fructose 1-phosphate <=> Glycerone phosphate + D-Glyceraldehyde (R02568, EC 4.1.2.13). Catalysed by fructose-bisphosphate aldolase, class II: AS203_01630; fructose-bisphosphate aldolase, class I: AS203_00030.
  alpha-D-Glucose <=> beta-D-Glucose (R01602, EC 5.1.3.3). Catalysed by aldose 1-epimerase: AS203_09170.
  beta-D-Glucose <=> beta-D-Glucose 6-phosphate. ATP + beta-D-Glucose <=> ADP + beta-D-Glucose 6-phosphate (R01600, EC 2.7.1.2). Catalysed by glucokinase: AS203_03710, AS203_10350.
  alpha-D-Glucose <=> alpha-D-Glucose 6-phosphate. ATP + alpha-D-Glucose <=> ADP + alpha-D-Glucose 6-phosphate (R01786, EC 2.7.1.2). Catalysed by glucokinase: AS203_03710, AS203_10350.
  D-Glucose 1-phosphate <=> alpha-D-Glucose 6-phosphate (R00959, EC 5.4.2.2). Catalysed by phosphoglucomutase: AS203_07845.
  L-Homoserine <=> L-Aspartate 4-semialdehyde. L-Homoserine + NAD+ <=> L-Aspartate 4-semialdehyde + NADH + H+ (R01773, EC 1.1.1.3). Catalysed by bifunctional aspartokinase / homoserine dehydrogenase 1: AS203_03935.
  L-Homoserine <=> L-Aspartate 4-semialdehyde. L-Homoserine + NADP+ <=> L-Aspartate 4-semialdehyde + NADPH + H+ (R01775, EC 1.1.1.3). Catalysed by bifunctional aspartokinase / homoserine dehydrogenase 1: AS203_03935.
  L-Homoserine <=> O-Succinyl-L-homoserine. Succinyl-CoA + L-Homoserine <=> CoA + O-Succinyl-L-homoserine (R01777, EC 2.3.1.46). Catalysed by homoserine O-succinyltransferase/O-acetyltransferase: AS203_08870.
  D-Allose 6-phosphate <=> D-Allulose 6-phosphate (R09030, EC 5.3.1.6). Catalysed by ribose 5-phosphate isomerase B: AS203_09150.
  O-Phospho-L-serine <=> 3-Phosphonooxypyruvate. O-Phospho-L-serine + 2-Oxoglutarate <=> 3-Phosphonooxypyruvate + L-Glutamate (R04173, EC 2.6.1.52). Catalysed by phosphoserine aminotransferase: AS203_06865.
  2,3,4,5-Tetrahydrodipicolinate <=> (2S,4S)-4-Hydroxy-2,3,4,5-tetrahydrodipicolinate. 2,3,4,5-Tetrahydrodipicolinate + NAD+ + H2O <=> (2S,4S)-4-Hydroxy-2,3,4,5-tetrahydrodipicolinate + NADH + H+ (R04198, EC 1.17.1.8). Catalysed by 4-hydroxy-tetrahydrodipicolinate reductase: AS203_00085.
  2,3,4,5-Tetrahydrodipicolinate <=> (2S,4S)-4-Hydroxy-2,3,4,5-tetrahydrodipicolinate. 2,3,4,5-Tetrahydrodipicolinate + NADP+ + H2O <=> (2S,4S)-4-Hydroxy-2,3,4,5-tetrahydrodipicolinate + NADPH + H+ (R04199, EC 1.17.1.8). Catalysed by 4-hydroxy-tetrahydrodipicolinate reductase: AS203_00085.

Other genes on the map
  AS203_10885: 5-keto-4-deoxyuronate isomerase [K01815; EC 5.3.1.17]

Modules complete in this genome
  Phosphate acetyltransferase-acetate kinase pathway, acetyl-CoA => acetate (M00579)
  CAM (Crassulacean acid metabolism), light (M00169)
